One subsystem of AAA028E20 (celawson87/reverseEcology), a genome-scale metabolic model of an organism or community that the file does not name: 3 reactions and 3 genes.
The model file names no subsystems; reactions are grouped by the subsystem or pathway that their identifiers have in BiGG, VMH, KEGG or MetaCyc, so a group may be only a fragment of its pathway.

1. (S)-4-Amino-5-oxopentanoate 4,5-aminomutase, EC 5.4.3.8
   5-Aminolevulinate ⇌ L-Glutamate1-semialdehyde  (cytosol)
   Genes: AAA028E20_CDS_763

2. L-Glutamate:tRNA(Glu) ligase (AMP-forming), EC 6.1.1.17, 6.1.1.24
   ATP + L-Glutamate + H+ + tRNA-Glu → PPi + AMP + L-Glutamyl-tRNA-Glu  (cytosol)
   Genes: AAA028E20_CDS_244

3. Coproporphyrinogen:oxygen oxidoreductase(decarboxylating), EC 1.3.3.3
   O2 + 2 H+ + CoproporphyrinogenIII ⇌ 2 H2O + 2 CO2 + ProtoporphyrinogenIX  (cytosol)
   Genes: AAA028E20_CDS_235

Genes: AAA028E20_CDS_763, AAA028E20_CDS_244, AAA028E20_CDS_235

Subsystem: Porphyrin and chlorophyll metabolism